KBase model GCF_000284015.1: Terpenoid backbone biosynthesis
Organism: Blastococcus saxobsidens DD2
13 reactions and 8 genes.
The model file names no subsystems; reactions are grouped by the subsystem or pathway that their identifiers have in BiGG, VMH, KEGG or MetaCyc, so a group may be only a fragment of its pathway.

1. dimethyallyl diphosphate:NADP+ oxidoreductase, EC 1.17.1.2
   NADPH + H+ + 1-Hydroxy-2-methyl-2-butenyl 4-diphosphate → H2O + NADP + DMAPP  (cytosol)
   Genes: BLASA_RS04015

2. Isopentenyl-diphosphate delta3-delta2-isomerase, EC 5.3.3.2
   Isopentenyldiphosphate ⇌ DMAPP  (cytosol)
   Genes: BLASA_RS05435

3. Dimethylallyl-diphosphate:isopentenyl-diphosphate, EC 2.5.1.1
   Isopentenyldiphosphate + DMAPP → PPi + H+ + Geranyldiphosphate  (cytosol)
   Genes: BLASA_RS00920

4. Geranyl-diphosphate:isopentenyl-diphosphate geranyltrans-transferase, EC 2.5.1.10
   Isopentenyldiphosphate + Geranyldiphosphate → PPi + H+ + Farnesyldiphosphate  (cytosol)
   Genes: BLASA_RS20225 or BLASA_RS00920

5. trans,trans-Farnesyl-diphosphate:isopentenyl-diphosphate farnesyltranstransferase, EC 2.5.1.29
   Isopentenyldiphosphate + Farnesyldiphosphate → PPi + H+ + Geranylgeranyl diphosphate  (cytosol)
   Genes: BLASA_RS20225

6. Undecaprenyl diphosphate synthase, EC 2.5.1.31
   8 Isopentenyldiphosphate + Farnesyldiphosphate → 8 PPi + 8 H+ + Bactoprenyl diphosphate  (cytosol)

7. 1-Deoxy-D-xylulose-5-phosphate isomeroreductase, EC 1.1.1.267
   NADP + 2-C-methyl-D-erythritol4-phosphate ⇌ NADPH + H+ + 1-deoxy-D-xylulose5-phosphate  (cytosol)
   Genes: BLASA_RS17095

8. 1-hydroxy-2-methyl-2-(E)-butenyl 4-diphosphate reductase (dmpp), EC 1.17.1.2
   NADH + H+ + 1-Hydroxy-2-methyl-2-butenyl 4-diphosphate → H2O + NAD + DMAPP  (cytosol)
   Genes: BLASA_RS04015

9. isopentenyl-diphosphate:NAD+ oxidoreductase, EC 1.17.1.2
   NADH + H+ + 1-Hydroxy-2-methyl-2-butenyl 4-diphosphate → H2O + NAD + Isopentenyldiphosphate  (cytosol)
   Genes: BLASA_RS04015

10. CTP: 2-C-Methyl-D-erythritol 4-phosphate cytidylyltransferase, EC 2.7.7.60
   CTP + 2-C-methyl-D-erythritol4-phosphate ⇌ PPi + 4--cytidine5-diphospho-2-C-methyl-D-erythritol  (cytosol)
   Genes: BLASA_RS02730

11. ATP:4-(Cytidine 5'-diphospho)-2-C-methyl-D-erythritol 2-phosphotransferase, EC 2.7.1.148
   ATP + 4--cytidine5-diphospho-2-C-methyl-D-erythritol ⇌ ADP + H+ + 2-phospho-4--cytidine5-diphospho-2-C-methyl-D-erythritol  (cytosol)
   Genes: BLASA_RS03440

12. 2-Phospho-4-(cytidine 5'-diphospho)-2-C-methyl-D-erythritol CMP-lyase (cyclizing), EC 4.6.1.12
   2-phospho-4--cytidine5-diphospho-2-C-methyl-D-erythritol ⇌ CMP + 2-C-methyl-D-erythritol2-4-cyclodiphosphate  (cytosol)
   Genes: BLASA_RS02735

13. isopentenyl-diphosphate:NAD(P)+ oxidoreductase, EC 1.17.1.2
   NADPH + H+ + 1-Hydroxy-2-methyl-2-butenyl 4-diphosphate → H2O + NADP + Isopentenyldiphosphate  (cytosol)
   Genes: BLASA_RS04015

Genes: BLASA_RS04015, BLASA_RS20225, BLASA_RS17095, BLASA_RS05435, BLASA_RS02735, BLASA_RS03440, BLASA_RS02730, BLASA_RS00920